One subsystem of Path2Models BMID000000141678, a genome-scale metabolic model of Rhodopseudomonas palustris (strain DX-1): 29 reactions and 51 genes.
The model assigns no subsystems; reactions are grouped by the KEGG pathway of their KEGG reaction, so a group may be only a fragment of its pathway. Arrows are two-way because the pipeline did not curate directions.

1. 5-phosphoribosylamine:diphosphate phospho-alpha-D-ribosyltransferase (glutamate-amidating), EC 2.4.2.14
   H2O + L-glutamine zwitterion + 5-phosphoribosyl diphosphate <=> diphosphate(3-) + 5-phosphonato-D-ribosylaminium(1-) + L-glutamate  (intracellular)
   Genes: Rpdx1_2337 or MetaCyc_GHQR_2368_MONOMER
   KEGG R01072

2. hydrogen-carbonate:L-glutamine amido-ligase (ADP-forming, carbamate-phosphorylating), EC 6.3.5.5
   H2O + 2 ATP + L-glutamine zwitterion + bicarbonate <=> 2 H(+) + carbamoyl phosphate(2-) + 2 ADP + L-glutamate + phosphate  (intracellular)
   Genes: Rpdx1_4170 or Rpdx1_4333 or MetaCyc_GHQR_2282_MONOMER or MetaCyc_GHQR_2965_MONOMER or MetaCyc_GHQR_3425_MONOMER or MetaCyc_GHQR_4118_MONOMER or MetaCyc_GHQR_4219_MONOMER or MetaCyc_GHQR_4383_MONOMER
   KEGG R00575

3. carbamoyl-phosphate:L-aspartate carbamoyltransferase, EC 2.1.3.2
   H(+) + N-carbamoyl-L-aspartate(2-) + phosphate <=> carbamoyl phosphate(2-) + L-aspartate(1-)  (intracellular)
   Genes: Rpdx1_2307 or MetaCyc_GHQR_2338_MONOMER
   KEGG R01397

4. IMP:L-aspartate ligase (GDP-forming), EC 6.3.4.4
   H(+) + IMP(2-) + L-aspartate(1-) + GTP <=> 2 H(+) + GDP(2-) + N(6)-(1,2-dicarboxylatoethyl)-AMP(4-) + phosphate  (intracellular)
   Genes: Rpdx1_4510 or MetaCyc_GHQR_4561_MONOMER
   KEGG R01135

5. N6-(1,2-dicarboxyethyl)AMP AMP-lyase (fumarate-forming), EC 4.3.2.2
   AMP + fumarate(2-) <=> N(6)-(1,2-dicarboxylatoethyl)-AMP(4-)  (intracellular)
   Genes: Rpdx1_1526 or MetaCyc_GHQR_1541_MONOMER
   KEGG R01083

6. L-aspartate:L-glutamine amido-ligase (AMP-forming), EC 6.3.5.4
   H2O + ATP + L-glutamine zwitterion + L-aspartate(1-) <=> H(+) + diphosphate(3-) + AMP + L-asparagine zwitterion + L-glutamate  (intracellular)
   Genes: Rpdx1_2409 or Rpdx1_1054 or Rpdx1_1055 or Rpdx1_4897
   KEGG R00578

7. L-aspartate:ammonia ligase (AMP-forming), EC 6.3.1.1, 6.3.5.4
   H(+) + diphosphate(3-) + AMP + L-asparagine zwitterion <=> NH4(+) + ATP + L-aspartate(1-)  (intracellular)
   Genes: Rpdx1_2409
   KEGG R00483

8. L-Aspartic acid:oxygen oxidoreductase (deaminating), EC 1.4.3.15, 1.4.3.16, 1.4.3.2
   H2O + dioxygen + L-aspartate(1-) <=> NH4(+) + hydrogen peroxide + oxaloacetate  (intracellular)
   Genes: Rpdx1_1219
   KEGG R00357

9. L-Glutamate:ammonia ligase (ADP-forming), EC 6.3.1.2
   H(+) + L-glutamine zwitterion + ADP + phosphate <=> NH4(+) + ATP + L-glutamate  (intracellular)
   Genes: Rpdx1_1136 or Rpdx1_2474 or Rpdx1_4426 or Rpdx1_4428 or MetaCyc_GHQR_1150_MONOMER or MetaCyc_GHQR_2505_MONOMER or MetaCyc_GHQR_4477_MONOMER
   KEGG R00253

10. L-Aspartate:2-oxoglutarate aminotransferase, EC 2.6.1.1
   oxaloacetate + L-glutamate <=> 2-oxoglutarate + L-aspartate(1-)  (intracellular)
   Genes: Rpdx1_4544 or MetaCyc_GHQR_4595_MONOMER
   KEGG R00355

11. L-Glutamate:NADP+ oxidoreductase (transaminating), EC 1.4.1.13
   H(+) + 2-oxoglutarate + L-glutamine zwitterion + NADPH <=> NADP(+) + 2 L-glutamate  (intracellular)
   Genes: Rpdx1_1054 or Rpdx1_1055 or Rpdx1_4897 or Rpdx1_4544 or Rpdx1_2409 or MetaCyc_GHQR_740_MONOMER or MetaCyc_GHQR_1067_MONOMER or MetaCyc_GHQR_154_MONOMER
   KEGG R00114

12. L-glutamate:NAD+ oxidoreductase (transaminating), EC 1.4.1.14
   H(+) + NADH(2-) + 2-oxoglutarate + L-glutamine zwitterion <=> NAD(+) + 2 L-glutamate  (intracellular)
   Genes: Rpdx1_1054 or Rpdx1_1055 or Rpdx1_4897 or Rpdx1_4544 or Rpdx1_2409 or MetaCyc_GHQR_740_MONOMER or MetaCyc_GHQR_1067_MONOMER
   KEGG R00093

13. L-Glutamine amidohydrolase, EC 1.4.1.13, 1.4.7.1, 3.5.1.2, 3.5.1.38, 4.3.3.6, 6.3.5.4, 6.3.5.5
   H2O + L-glutamine zwitterion <=> NH4(+) + L-glutamate  (intracellular)
   Genes: Rpdx1_4428 or Rpdx1_1136 or Rpdx1_2474 or Rpdx1_4426 or MetaCyc_GHQR_740_MONOMER or MetaCyc_GHQR_1067_MONOMER or MetaCyc_GHQR_2282_MONOMER or MetaCyc_GHQR_2965_MONOMER or MetaCyc_GHQR_3425_MONOMER or MetaCyc_GHQR_4118_MONOMER or MetaCyc_GHQR_4219_MONOMER or MetaCyc_GHQR_4383_MONOMER or MetaCyc_GHQR_154_MONOMER or MetaCyc_GHQR_1066_MONOMER or MetaCyc_GHQR_4479_MONOMER
   KEGG R00256

14. (S)-1-pyrroline-5-carboxylate:NAD+ oxidoreductase, EC 1.5.1.-, 1.5.1.12
   2 H2O + (S)-1-pyrroline-5-carboxylate + NAD(+) <=> H(+) + NADH(2-) + L-glutamate  (intracellular)
   Genes: Rpdx1_3942
   KEGG R00707

15. (S)-1-pyrroline-5-carboxylate:NADP+ oxidoreductase, EC 1.5.1.12
   2 H2O + (S)-1-pyrroline-5-carboxylate + NADP(+) <=> H(+) + NADPH + L-glutamate  (intracellular)
   Genes: Rpdx1_3942 or MetaCyc_GHQR_3990_MONOMER
   KEGG R00708

16. L-glutamine:D-fructose-6-phosphate isomerase (deaminating), EC 2.6.1.16
   L-glutamine zwitterion + beta-D-fructofuranose 6-phosphate(2-) <=> 2-ammonio-2-deoxy-D-glucopyranose 6-phosphate(1-) + L-glutamate  (intracellular)
   Genes: Rpdx1_2847 or Rpdx1_2995 or MetaCyc_GHQR_2882_MONOMER
   KEGG R00768

17. L-glutamate:NAD+ oxidoreductase (deaminating), EC 1.4.1.2, 1.4.1.3, 1.4.1.4
   H2O + NAD(+) + L-glutamate <=> H(+) + NADH(2-) + NH4(+) + 2-oxoglutarate  (intracellular)
   Genes: Rpdx1_1054 or Rpdx1_1055 or Rpdx1_4544 or Rpdx1_4897
   KEGG R00243

18. L-Glutamate:NADP+ oxidoreductase (deaminating), EC 1.4.1.13, 1.4.1.2, 1.4.1.3, 1.4.1.4
   H2O + NADP(+) + L-glutamate <=> H(+) + NH4(+) + 2-oxoglutarate + NADPH  (intracellular)
   Genes: Rpdx1_1054 or Rpdx1_1055 or Rpdx1_4544 or Rpdx1_4897 or MetaCyc_GHQR_740_MONOMER or MetaCyc_GHQR_1067_MONOMER or MetaCyc_GHQR_154_MONOMER
   KEGG R00248

19. L-Alanine:2-oxoglutarate aminotransferase, EC 2.6.1.2
   pyruvate + L-glutamate <=> 2-oxoglutarate + L-alanine zwitterion  (intracellular)
   Genes: Rpdx1_0949 or Rpdx1_4544
   KEGG R00258

20. 4-aminobutanoate:2-oxoglutarate aminotransferase, EC 2.6.1.19
   4-oxobutanoate + L-glutamate <=> 4-aminobutanoate + 2-oxoglutarate  (intracellular)
   Genes: MetaCyc_GHQR_2471_MONOMER
   KEGG R01648

21. L-Alanine:glyoxylate aminotransferase, EC 2.6.1.44
   pyruvate + glycine <=> L-alanine zwitterion + glyoxylate  (intracellular)
   Genes: Rpdx1_0949
   KEGG R00369

22. L-Alanine:NAD+ oxidoreductase (deaminating), EC 1.4.1.1
   H2O + L-alanine zwitterion + NAD(+) <=> H(+) + NADH(2-) + NH4(+) + pyruvate  (intracellular)
   Genes: Rpdx1_0949
   KEGG R00396

23. Succinate-semialdehyde:NAD+ oxidoreductase, EC 1.2.1.16, 1.2.1.24
   2 H(+) + NADH(2-) + succinate(2-) <=> 4-oxobutanoate + H2O + NAD(+)  (intracellular)
   Genes: Rpdx1_0159 or Rpdx1_0594 or Rpdx1_2441
   KEGG R00713

24. Succinate-semialdehyde:NADP+ oxidoreductase, EC 1.2.1.16, 1.2.1.79
   2 H(+) + succinate(2-) + NADPH <=> 4-oxobutanoate + H2O + NADP(+)  (intracellular)
   Genes: Rpdx1_0159 or Rpdx1_0594 or Rpdx1_2441 or MetaCyc_GHQR_162_MONOMER or MetaCyc_GHQR_2472_MONOMER
   KEGG R00714

25. L-Asparagine amidohydrolase, EC 3.5.1.1, 3.5.1.38, 3.5.5.4
   NH4(+) + L-aspartate(1-) <=> L-asparagine zwitterion + H2O  (intracellular)
   Genes: Rpdx1_2409
   KEGG R00485

26. Carbon-dioxide:ammonia ligase (ADP-forming,carbamate-phosphorylating), EC 6.3.4.16
   3 H(+) + carbamoyl phosphate(2-) + 2 ADP + phosphate <=> CO(2) + NH4(+) + H2O + 2 ATP  (intracellular)
   Genes: MetaCyc_GHQR_4219_MONOMER or MetaCyc_GHQR_4383_MONOMER
   KEGG R00149

27. L-alanine:oxaloacetate aminotransferase, EC 2.6.1.12
   pyruvate + L-aspartate(1-) <=> L-alanine zwitterion + oxaloacetate  (intracellular)
   Genes: Rpdx1_0949
   KEGG R00400

28. L-Citrulline:L-aspartate ligase (AMP-forming), EC 6.3.4.5
   H(+) + diphosphate(3-) + AMP + (N(omega)-L-arginino)succinate(1-) <=> L-citrulline zwitterion + ATP + L-aspartate(1-)  (intracellular)
   Genes: Rpdx1_0231 or MetaCyc_GHQR_235_MONOMER
   KEGG R01954

29. 2-(Nomega-L-arginino)succinate arginine-lyase (fumarate-forming), EC 4.3.2.1
   L-argininium(1+) + fumarate(2-) <=> (N(omega)-L-arginino)succinate(1-)  (intracellular)
   Genes: Rpdx1_4919 or MetaCyc_GHQR_4979_MONOMER
   KEGG R01086

Subsystem: Alanine, aspartate and glutamate metabolism